# Biosynthesis of secondary metabolites - Naumovozyma castellii (part 1 of 3)
KEGG pathway ncs01110
Organism: Naumovozyma castellii (Eukaryotes > Fungi > Ascomycetes > Saccharomycetes)
Derived from the reference map by orthology, which does not show that the pathway is active here.
Class: Pathway map

Valine/isoleucine biosynthesis, pyruvate => valine / 2-oxobutanoate => isoleucine (module M00019, complete in this genome):
Step 1: Pyruvate <=> (S)-2-Acetolactate. (S)-2-Acetolactate + CO2 <=> 2 Pyruvate (R00226, EC 2.2.1.6). Catalysed by acetolactate synthase I/II/III large subunit: NCAS0A04320 (NCAS_0A04320), NCAS0F01500 (NCAS_0F01500); acetolactate synthase I/III small subunit: NCAS0C04810 (NCAS_0C04810).
Step 2: (S)-2-Acetolactate <=> 3-Hydroxy-3-methyl-2-oxobutanoic acid (R05071, EC 1.1.1.86). Catalysed by ketol-acid reductoisomerase: NCAS0J01150 (NCAS_0J01150).
Step 3: 3-Hydroxy-3-methyl-2-oxobutanoic acid <=> (R)-2,3-Dihydroxy-3-methylbutanoate. (R)-2,3-Dihydroxy-3-methylbutanoate + NADP+ <=> 3-Hydroxy-3-methyl-2-oxobutanoic acid + NADPH + H+ (R04440, EC 1.1.1.86). Catalysed by ketol-acid reductoisomerase: NCAS0J01150.
* Alternative to steps 2-3: (S)-2-Acetolactate => (R)-2,3-Dihydroxy-3-methylbutanoate. (R)-2,3-Dihydroxy-3-methylbutanoate + NADP+ <=> (S)-2-Acetolactate + NADPH + H+ (R04439, EC 1.1.1.86). Catalysed by ketol-acid reductoisomerase: NCAS0J01150.
Step 4: (R)-2,3-Dihydroxy-3-methylbutanoate <=> 3-Methyl-2-oxobutanoic acid. (R)-2,3-Dihydroxy-3-methylbutanoate <=> 3-Methyl-2-oxobutanoic acid + H2O (R04441, EC 4.2.1.9). Catalysed by dihydroxy-acid dehydratase: NCAS0D01740 (NCAS_0D01740).
Step 5: 3-Methyl-2-oxobutanoic acid <=> L-Valine. L-Valine + 2-Oxoglutarate <=> 3-Methyl-2-oxobutanoic acid + L-Glutamate (R01214, EC 2.6.1.42). Catalysed by branched-chain amino acid aminotransferase: NCAS0J02240 (NCAS_0J02240).
Step 6: New starting compound: 2-Oxobutanoate <=> (S)-2-Aceto-2-hydroxybutanoate. Pyruvate + 2-Oxobutanoate <=> (S)-2-Aceto-2-hydroxybutanoate + CO2 (R08648, EC 2.2.1.6). Catalysed by acetolactate synthase I/II/III large subunit: NCAS0A04320, NCAS0F01500; acetolactate synthase I/III small subunit: NCAS0C04810.
Step 7: (S)-2-Aceto-2-hydroxybutanoate <=> (R)-3-Hydroxy-3-methyl-2-oxopentanoate (R05069, EC 1.1.1.86). Catalysed by ketol-acid reductoisomerase: NCAS0J01150.
Step 8: (R)-3-Hydroxy-3-methyl-2-oxopentanoate <=> (R)-2,3-Dihydroxy-3-methylpentanoate. (R)-2,3-Dihydroxy-3-methylpentanoate + NADP+ <=> (R)-3-Hydroxy-3-methyl-2-oxopentanoate + NADPH + H+ (R05068, EC 1.1.1.86). Catalysed by ketol-acid reductoisomerase: NCAS0J01150.
Step 9: (R)-2,3-Dihydroxy-3-methylpentanoate <=> (S)-3-Methyl-2-oxopentanoic acid. (R)-2,3-Dihydroxy-3-methylpentanoate <=> (S)-3-Methyl-2-oxopentanoic acid + H2O (R05070, EC 4.2.1.9). Catalysed by dihydroxy-acid dehydratase: NCAS0D01740.
Step 10: (S)-3-Methyl-2-oxopentanoic acid <=> L-Isoleucine. L-Isoleucine + 2-Oxoglutarate <=> (S)-3-Methyl-2-oxopentanoic acid + L-Glutamate (R02199, EC 2.6.1.42). Catalysed by branched-chain amino acid aminotransferase: NCAS0J02240.

Histidine biosynthesis, PRPP => histidine (module M00026, complete in this genome):
Step 1: 5-Phospho-alpha-D-ribose 1-diphosphate <=> 1-(5-Phospho-D-ribosyl)-ATP. 1-(5-Phospho-D-ribosyl)-ATP + Diphosphate <=> ATP + 5-Phospho-alpha-D-ribose 1-diphosphate (R01071, EC 2.4.2.17). Catalysed by ATP phosphoribosyltransferase: NCAS0E03150 (NCAS_0E03150).
Step 2: 1-(5-Phospho-D-ribosyl)-ATP <=> Phosphoribosyl-AMP. 1-(5-Phospho-D-ribosyl)-ATP + H2O <=> Phosphoribosyl-AMP + Diphosphate (R04035, EC 3.6.1.31). Catalysed by phosphoribosyl-ATP pyrophosphohydrolase / phosphoribosyl-AMP cyclohydrolase / histidinol dehydrogenase: NCAS0B08820 (NCAS_0B08820).
Step 3: Phosphoribosyl-AMP <=> 5-(5-Phospho-D-ribosylaminoformimino)-1-(5-phosphoribosyl)-imidazole-4-carboxamide. Phosphoribosyl-AMP + H2O <=> 5-(5-Phospho-D-ribosylaminoformimino)-1-(5-phosphoribosyl)-imidazole-4-carboxamide (R04037, EC 3.5.4.19). Catalysed by phosphoribosyl-ATP pyrophosphohydrolase / phosphoribosyl-AMP cyclohydrolase / histidinol dehydrogenase: NCAS0B08820.
Step 4: 5-(5-Phospho-D-ribosylaminoformimino)-1-(5-phosphoribosyl)-imidazole-4-carboxamide <=> N-(5'-Phospho-D-1'-ribulosylformimino)-5-amino-1-(5''-phospho-D-ribosyl)-4-imidazolecarboxamide (R04640, EC 5.3.1.16). Catalysed by phosphoribosylformimino-5-aminoimidazole carboxamide ribotide isomerase: NCAS0A12510 (NCAS_0A12510).
Step 5: N-(5'-Phospho-D-1'-ribulosylformimino)-5-amino-1-(5''-phospho-D-ribosyl)-4-imidazolecarboxamide <=> D-erythro-1-(Imidazol-4-yl)glycerol 3-phosphate. N-(5'-Phospho-D-1'-ribulosylformimino)-5-amino-1-(5''-phospho-D-ribosyl)-4-imidazolecarboxamide + L-Glutamine <=> D-erythro-1-(Imidazol-4-yl)glycerol 3-phosphate + 1-(5'-Phosphoribosyl)-5-amino-4-imidazolecarboxamide + L-Glutamate (R04558, EC 4.3.2.10). Catalysed by imidazole glycerol-phosphate synthase: NCAS0H01160 (NCAS_0H01160).
Step 6: D-erythro-1-(Imidazol-4-yl)glycerol 3-phosphate <=> 3-(Imidazol-4-yl)-2-oxopropyl phosphate. D-erythro-1-(Imidazol-4-yl)glycerol 3-phosphate <=> 3-(Imidazol-4-yl)-2-oxopropyl phosphate + H2O (R03457, EC 4.2.1.19). Catalysed by imidazoleglycerol-phosphate dehydratase: NCAS0B01740 (NCAS_0B01740).
Step 7: 3-(Imidazol-4-yl)-2-oxopropyl phosphate <=> L-Histidinol phosphate. L-Histidinol phosphate + 2-Oxoglutarate <=> 3-(Imidazol-4-yl)-2-oxopropyl phosphate + L-Glutamate (R03243, EC 2.6.1.9). Catalysed by histidinol-phosphate aminotransferase: NCAS0B06440 (NCAS_0B06440).
Step 8: L-Histidinol phosphate <=> L-Histidinol. L-Histidinol phosphate + H2O <=> L-Histidinol + Orthophosphate (R03013, EC 3.1.3.15). Catalysed by histidinol-phosphatase (PHP family): NCAS0B07260 (NCAS_0B07260).
Step 9: L-Histidinol <=> L-Histidinal. L-Histidinol + NAD+ <=> L-Histidinal + NADH + H+ (R03012, EC 1.1.1.23). Catalysed by phosphoribosyl-ATP pyrophosphohydrolase / phosphoribosyl-AMP cyclohydrolase / histidinol dehydrogenase: NCAS0B08820.
Step 10: L-Histidinal <=> L-Histidine. L-Histidinal + H2O + NAD+ <=> L-Histidine + NADH + H+ (R01163, EC 1.1.1.23). Catalysed by phosphoribosyl-ATP pyrophosphohydrolase / phosphoribosyl-AMP cyclohydrolase / histidinol dehydrogenase: NCAS0B08820.

Heme biosynthesis, animals and fungi, glycine => heme (module M00868, complete in this genome):
Step 1: Glycine <=> 5-Aminolevulinate. Succinyl-CoA + Glycine <=> 5-Aminolevulinate + CoA + CO2 (R00830, EC 2.3.1.37). Catalysed by 5-aminolevulinate synthase: NCAS0B02680 (NCAS_0B02680).
Step 2: 5-Aminolevulinate <=> Porphobilinogen. 2 5-Aminolevulinate <=> Porphobilinogen + 2 H2O (R00036, EC 4.2.1.24). Catalysed by porphobilinogen synthase: NCAS0A01900 (NCAS_0A01900).
Step 3: Porphobilinogen <=> Hydroxymethylbilane. 4 Porphobilinogen + H2O <=> Hydroxymethylbilane + 4 Ammonia (R00084, EC 2.5.1.61). Catalysed by hydroxymethylbilane synthase: NCAS0C02590 (NCAS_0C02590).
Step 4: Hydroxymethylbilane <=> Uroporphyrinogen III. Hydroxymethylbilane <=> Uroporphyrinogen III + H2O (R03165, EC 4.2.1.75). Catalysed by uroporphyrinogen-III synthase: NCAS0B00550 (NCAS_0B00550).
Step 5: Uroporphyrinogen III <=> Coproporphyrinogen III. Uroporphyrinogen III <=> Coproporphyrinogen III + 4 CO2 (R03197, EC 4.1.1.37). Catalysed by uroporphyrinogen decarboxylase: NCAS0A10690 (NCAS_0A10690).
Step 6: Coproporphyrinogen III <=> Protoporphyrinogen IX. Coproporphyrinogen III + Oxygen <=> Protoporphyrinogen IX + 2 CO2 + 2 H2O (R03220, EC 1.3.3.3). Catalysed by coproporphyrinogen III oxidase: NCAS0A10660 (NCAS_0A10660).
Step 7: Protoporphyrinogen IX <=> Protoporphyrin. Protoporphyrinogen IX + 3 Oxygen <=> Protoporphyrin + 3 Hydrogen peroxide (R03222, EC 1.3.3.4). Catalysed by protoporphyrinogen/coproporphyrinogen III oxidase: NCAS0E02050 (NCAS_0E02050).
Step 8: Protoporphyrin <=> Heme. Protoporphyrin + Fe2+ <=> Heme + 2 H+ (R00310, EC 4.98.1.1). Catalysed by protoporphyrin/coproporphyrin ferrochelatase: NCAS0E04220 (NCAS_0E04220), NCAS0F00350 (NCAS_0F00350).

Shikimate pathway, phosphoenolpyruvate + erythrose-4P => chorismate (module M00022, complete in this genome):
Step 1: Phosphoenolpyruvate + D-Erythrose 4-phosphate <=> 2-Dehydro-3-deoxy-D-arabino-heptonate 7-phosphate. Phosphoenolpyruvate + D-Erythrose 4-phosphate + H2O <=> 2-Dehydro-3-deoxy-D-arabino-heptonate 7-phosphate + Orthophosphate (R01826, EC 2.5.1.54). Catalysed by 3-deoxy-7-phosphoheptulonate synthase: NCAS0A10560 (NCAS_0A10560), NCAS0H01150 (NCAS_0H01150).
Step 2: 2-Dehydro-3-deoxy-D-arabino-heptonate 7-phosphate <=> 3-Dehydroquinate. 2-Dehydro-3-deoxy-D-arabino-heptonate 7-phosphate <=> 3-Dehydroquinate + Orthophosphate (R03083, EC 4.2.3.4). Catalysed by pentafunctional AROM polypeptide: NCAS0B05170 (NCAS_0B05170).
Step 3: 3-Dehydroquinate <=> 3-Dehydroshikimate. 3-Dehydroquinate <=> 3-Dehydroshikimate + H2O (R03084, EC 4.2.1.10). Catalysed by pentafunctional AROM polypeptide: NCAS0B05170.
Step 4: 3-Dehydroshikimate <=> Shikimate. Shikimate + NADP+ <=> 3-Dehydroshikimate + NADPH + H+ (R02413, EC 1.1.1.25). Catalysed by pentafunctional AROM polypeptide: NCAS0B05170.
Step 5: Shikimate <=> Shikimate 3-phosphate. ATP + Shikimate <=> ADP + Shikimate 3-phosphate (R02412, EC 2.7.1.71). Catalysed by pentafunctional AROM polypeptide: NCAS0B05170.
Step 6: Shikimate 3-phosphate <=> 5-O-(1-Carboxyvinyl)-3-phosphoshikimate. Phosphoenolpyruvate + Shikimate 3-phosphate <=> Orthophosphate + 5-O-(1-Carboxyvinyl)-3-phosphoshikimate (R03460, EC 2.5.1.19). Catalysed by pentafunctional AROM polypeptide: NCAS0B05170.
Step 7: 5-O-(1-Carboxyvinyl)-3-phosphoshikimate <=> Chorismate. 5-O-(1-Carboxyvinyl)-3-phosphoshikimate <=> Chorismate + Orthophosphate (R01714, EC 4.2.3.5). Catalysed by chorismate synthase: NCAS0D00780 (NCAS_0D00780).

C5 isoprenoid biosynthesis, mevalonate pathway (module M00095, complete in this genome):
Step 1: Acetyl-CoA <=> Acetoacetyl-CoA. 2 Acetyl-CoA <=> CoA + Acetoacetyl-CoA (R00238, EC 2.3.1.9). Catalysed by acetyl-CoA C-acetyltransferase: NCAS0C02500 (NCAS_0C02500).
Step 2: Acetoacetyl-CoA + Acetyl-CoA <=> (S)-3-Hydroxy-3-methylglutaryl-CoA. (S)-3-Hydroxy-3-methylglutaryl-CoA + CoA <=> Acetyl-CoA + H2O + Acetoacetyl-CoA (R01978, EC 2.3.3.10). Catalysed by hydroxymethylglutaryl-CoA synthase: NCAS0C00150 (NCAS_0C00150).
Step 3: (S)-3-Hydroxy-3-methylglutaryl-CoA <=> (R)-Mevalonate. (R)-Mevalonate + CoA + 2 NADP+ <=> (S)-3-Hydroxy-3-methylglutaryl-CoA + 2 NADPH + 2 H+ (R02082, EC 1.1.1.34). Catalysed by hydroxymethylglutaryl-CoA reductase (NADPH): NCAS0A06180 (NCAS_0A06180).
Step 4: (R)-Mevalonate <=> (R)-5-Phosphomevalonate. ATP + (R)-Mevalonate <=> ADP + (R)-5-Phosphomevalonate (R02245, EC 2.7.1.36). Catalysed by mevalonate kinase: NCAS0C01100 (NCAS_0C01100).
Step 5: (R)-5-Phosphomevalonate <=> (R)-5-Diphosphomevalonate. ATP + (R)-5-Phosphomevalonate <=> ADP + (R)-5-Diphosphomevalonate (R03245, EC 2.7.4.2). Catalysed by phosphomevalonate kinase: NCAS0C01000 (NCAS_0C01000).
Step 6: (R)-5-Diphosphomevalonate <=> Isopentenyl diphosphate. ATP + (R)-5-Diphosphomevalonate <=> ADP + Orthophosphate + Isopentenyl diphosphate + CO2 (R01121, EC 4.1.1.33). Catalysed by diphosphomevalonate decarboxylase: NCAS0A05510 (NCAS_0A05510).
Step 7: Isopentenyl diphosphate <=> Dimethylallyl diphosphate (R01123, EC 5.3.3.2). Catalysed by isopentenyl-diphosphate Delta-isomerase: NCAS0C01740 (NCAS_0C01740).

Tryptophan biosynthesis, chorismate => tryptophan (module M00023, complete in this genome):
Step 1: Chorismate <=> Anthranilate. Chorismate + Ammonia <=> Anthranilate + Pyruvate + H2O (R00985, EC 4.1.3.27). Catalysed by anthranilate synthase / indole-3-glycerol phosphate synthase: NCAS0G03560 (NCAS_0G03560); anthranilate synthase component I: NCAS0A14300 (NCAS_0A14300). Alternatively: Chorismate + L-Glutamine <=> Anthranilate + Pyruvate + L-Glutamate (R00986, EC 4.1.3.27). Catalysed by anthranilate synthase / indole-3-glycerol phosphate synthase: NCAS0G03560; anthranilate synthase component I: NCAS0A14300.
Step 2: Anthranilate <=> N-(5-Phospho-D-ribosyl)anthranilate. N-(5-Phospho-D-ribosyl)anthranilate + Diphosphate <=> Anthranilate + 5-Phospho-alpha-D-ribose 1-diphosphate (R01073, EC 2.4.2.18). Catalysed by anthranilate phosphoribosyltransferase: NCAS0F03210 (NCAS_0F03210).
Step 3: N-(5-Phospho-D-ribosyl)anthranilate <=> 1-(2-Carboxyphenylamino)-1-deoxy-D-ribulose 5-phosphate (R03509, EC 5.3.1.24). Catalysed by phosphoribosylanthranilate isomerase: NCAS0E01400 (NCAS_0E01400).
Step 4: 1-(2-Carboxyphenylamino)-1-deoxy-D-ribulose 5-phosphate <=> Indoleglycerol phosphate. 1-(2-Carboxyphenylamino)-1-deoxy-D-ribulose 5-phosphate <=> Indoleglycerol phosphate + CO2 + H2O (R03508, EC 4.1.1.48). Catalysed by anthranilate synthase / indole-3-glycerol phosphate synthase: NCAS0G03560.
Step 5: Indoleglycerol phosphate <=> L-Tryptophan. L-Serine + Indoleglycerol phosphate <=> L-Tryptophan + D-Glyceraldehyde 3-phosphate + H2O (R02722, EC 4.2.1.20). Catalysed by tryptophan synthase: NCAS0C05520 (NCAS_0C05520).

Glyoxylate cycle (module M00012, complete in this genome):
Step 1: Acetyl-CoA + Oxaloacetate <=> Citrate. Citrate + CoA <=> Acetyl-CoA + H2O + Oxaloacetate (R00351, EC 2.3.3.1). Catalysed by citrate synthase: NCAS0B04750 (NCAS_0B04750), NCAS0C05050 (NCAS_0C05050).
Step 2: Citrate <=> cis-Aconitate. Citrate <=> cis-Aconitate + H2O (R01325, EC 4.2.1.3). Catalysed by aconitate hydratase: NCAS0A05920 (NCAS_0A05920).
Step 3: cis-Aconitate <=> Isocitrate. Isocitrate <=> cis-Aconitate + H2O (R01900, EC 4.2.1.3). Catalysed by aconitate hydratase: NCAS0A05920.
Step 4: Isocitrate <=> Glyoxylate. Isocitrate <=> Succinate + Glyoxylate (R00479, EC 4.1.3.1). Catalysed by isocitrate/methylisocitrate lyase: NCAS0A03640 (NCAS_0A03640), NCAS0E03310 (NCAS_0E03310).
Step 5: Acetyl-CoA + Glyoxylate <=> (S)-Malate. (S)-Malate + CoA <=> Acetyl-CoA + H2O + Glyoxylate (R00472, EC 2.3.3.9). Catalysed by malate synthase: NCAS0D04890 (NCAS_0D04890), NCAS0G02510 (NCAS_0G02510).
Step 6: (S)-Malate <=> Oxaloacetate. (S)-Malate + NAD+ <=> Oxaloacetate + NADH + H+ (R00342, EC 1.1.1.37). Catalysed by malate dehydrogenase: NCAS0A04020 (NCAS_0A04020), NCAS0C04560 (NCAS_0C04560), NCAS0H03320 (NCAS_0H03320).

Threonine biosynthesis, aspartate => homoserine => threonine (module M00018, complete in this genome):
Step 1: L-Aspartate <=> 4-Phospho-L-aspartate. ATP + L-Aspartate <=> ADP + 4-Phospho-L-aspartate (R00480, EC 2.7.2.4). Catalysed by aspartate kinase: NCAS0E03110 (NCAS_0E03110).
Step 2: 4-Phospho-L-aspartate <=> L-Aspartate 4-semialdehyde. L-Aspartate 4-semialdehyde + Orthophosphate + NADP+ <=> 4-Phospho-L-aspartate + NADPH + H+ (R02291, EC 1.2.1.11). Catalysed by aspartate-semialdehyde dehydrogenase: NCAS0B03400 (NCAS_0B03400).
Step 3: L-Aspartate 4-semialdehyde <=> L-Homoserine. L-Homoserine + NAD+ <=> L-Aspartate 4-semialdehyde + NADH + H+ (R01773, EC 1.1.1.3). Catalysed by homoserine dehydrogenase: NCAS0A06370 (NCAS_0A06370). Alternatively: L-Homoserine + NADP+ <=> L-Aspartate 4-semialdehyde + NADPH + H+ (R01775, EC 1.1.1.3). Catalysed by homoserine dehydrogenase: NCAS0A06370.
Step 4: L-Homoserine <=> O-Phospho-L-homoserine. ATP + L-Homoserine <=> ADP + O-Phospho-L-homoserine (R01771, EC 2.7.1.39). Catalysed by homoserine kinase: NCAS0A06740 (NCAS_0A06740).
Step 5: O-Phospho-L-homoserine <=> L-Threonine. O-Phospho-L-homoserine + H2O <=> L-Threonine + Orthophosphate (R01466, EC 4.2.3.1). Catalysed by threonine synthase: NCAS0D04460 (NCAS_0D04460).

Leucine biosynthesis, 2-oxoisovalerate => 2-oxoisocaproate (module M00432, complete in this genome):
Step 1: 3-Methyl-2-oxobutanoic acid + Acetyl-CoA <=> alpha-Isopropylmalate. alpha-Isopropylmalate + CoA <=> Acetyl-CoA + 3-Methyl-2-oxobutanoic acid + H2O (R01213, EC 2.3.3.13). Catalysed by 2-isopropylmalate synthase: NCAS0B06900 (NCAS_0B06900).
Step 2: alpha-Isopropylmalate <=> (2R,3S)-3-Isopropylmalate. alpha-Isopropylmalate <=> 2-Isopropylmaleate + H2O (R03968, EC 4.2.1.33). Catalysed by 3-isopropylmalate dehydratase: NCAS0A01660 (NCAS_0A01660), NCAS0A03480 (NCAS_0A03480). Then: (2R,3S)-3-Isopropylmalate <=> 2-Isopropylmaleate + H2O (R04001, EC 4.2.1.33). Catalysed by 3-isopropylmalate dehydratase: NCAS0A01660, NCAS0A03480.
Step 3: (2R,3S)-3-Isopropylmalate => 4-Methyl-2-oxopentanoate. (2R,3S)-3-Isopropylmalate + NAD+ <=> (2S)-2-Isopropyl-3-oxosuccinate + NADH + H+ (R04426, EC 1.1.1.85). Catalysed by 3-isopropylmalate dehydrogenase: NCAS0C04870 (NCAS_0C04870). Then: 4-Methyl-2-oxopentanoate + CO2 <=> (2S)-2-Isopropyl-3-oxosuccinate (R01652). Non-enzymatic.

Phenylalanine biosynthesis, chorismate => phenylpyruvate => phenylalanine (module M00024, complete in this genome):
Step 1: Chorismate <=> Prephenate (R01715, EC 5.4.99.5). Catalysed by chorismate mutase: NCAS0A11070 (NCAS_0A11070).
Step 2: Prephenate <=> Phenylpyruvate. Prephenate <=> Phenylpyruvate + H2O + CO2 (R01373, EC 4.2.1.51). Catalysed by prephenate dehydratase: NCAS0E01360 (NCAS_0E01360).
Step 3: Phenylpyruvate <=> L-Phenylalanine. L-Phenylalanine + 2-Oxoglutarate <=> Phenylpyruvate + L-Glutamate (R00694, EC 2.6.1.1, 2.6.1.5, 2.6.1.57, 2.6.1.9). Catalysed by histidinol-phosphate aminotransferase: NCAS0B06440; aromatic amino acid aminotransferase I / 2-aminoadipate transaminase: NCAS0E00670 (NCAS_0E00670); aromatic amino acid aminotransferase II: NCAS0B07220 (NCAS_0B07220); aspartate aminotransferase, cytoplasmic: NCAS0A04170 (NCAS_0A04170); aspartate aminotransferase, mitochondrial: NCAS0A05730 (NCAS_0A05730).

C10-C20 isoprenoid biosynthesis, non-plant eukaryotes (module M00367, complete in this genome):
Step 1: Dimethylallyl diphosphate + Isopentenyl diphosphate <=> Geranyl diphosphate. Dimethylallyl diphosphate + Isopentenyl diphosphate <=> Diphosphate + Geranyl diphosphate (R01658, EC 2.5.1.1). Catalysed by farnesyl diphosphate synthase: NCAS0B08330 (NCAS_0B08330); geranylgeranyl diphosphate synthase, type III: NCAS0C02140 (NCAS_0C02140).
Step 2: Geranyl diphosphate + Isopentenyl diphosphate <=> trans,trans-Farnesyl diphosphate. Geranyl diphosphate + Isopentenyl diphosphate <=> Diphosphate + trans,trans-Farnesyl diphosphate (R02003, EC 2.5.1.10). Catalysed by farnesyl diphosphate synthase: NCAS0B08330; geranylgeranyl diphosphate synthase, type III: NCAS0C02140.
Step 3: trans,trans-Farnesyl diphosphate + Isopentenyl diphosphate <=> Geranylgeranyl diphosphate. trans,trans-Farnesyl diphosphate + Isopentenyl diphosphate <=> Diphosphate + Geranylgeranyl diphosphate (R02061, EC 2.5.1.29). Catalysed by geranylgeranyl diphosphate synthase, type III: NCAS0C02140.

Ergocalciferol biosynthesis, FPP => ergosterol/ergocalciferol (module M00102, partly present):
Step 1: trans,trans-Farnesyl diphosphate <=> Presqualene diphosphate. 2 trans,trans-Farnesyl diphosphate <=> Diphosphate + Presqualene diphosphate (R00702, EC 2.5.1.21). Catalysed by farnesyl-diphosphate farnesyltransferase: NCAS0C00280 (NCAS_0C00280).
Step 2: Presqualene diphosphate <=> Squalene. Presqualene diphosphate + NADPH + H+ <=> Diphosphate + Squalene + NADP+ (R02872, EC 2.5.1.21). Catalysed by farnesyl-diphosphate farnesyltransferase: NCAS0C00280.
Step 3: Squalene <=> (S)-2,3-Epoxysqualene. Squalene + Oxygen + [Reduced NADPH---hemoprotein reductase] <=> (S)-2,3-Epoxysqualene + [Oxidized NADPH---hemoprotein reductase] + H2O (R02874, EC 1.14.14.17). Catalysed by squalene monooxygenase: NCAS0A06930 (NCAS_0A06930).
Step 4: (S)-2,3-Epoxysqualene <=> Lanosterol (R03199, EC 5.4.99.7). Catalysed by lanosterol synthase: NCAS0H01640 (NCAS_0H01640).
Step 5: Lanosterol <=> 4,4-Dimethyl-5alpha-cholesta-8,14,24-trien-3beta-ol. Lanosterol + 3 [Reduced NADPH---hemoprotein reductase] + 3 Oxygen <=> 4,4-Dimethyl-5alpha-cholesta-8,14,24-trien-3beta-ol + Formate + 3 [Oxidized NADPH---hemoprotein reductase] + 4 H2O (R05640, EC 1.14.14.154). Catalysed by sterol 14alpha-demethylase: NCAS0G00960 (NCAS_0G00960).
Step 6: 4,4-Dimethyl-5alpha-cholesta-8,14,24-trien-3beta-ol <=> 14-Demethyllanosterol. 14-Demethyllanosterol + NADP+ <=> 4,4-Dimethyl-5alpha-cholesta-8,14,24-trien-3beta-ol + NADPH + H+ (R05639, EC 1.3.1.70). Catalysed by Delta14-sterol reductase: NCAS0I02580 (NCAS_0I02580).
Step 7: 14-Demethyllanosterol <=> 4alpha-Methylzymosterol-4-carboxylate. 14-Demethyllanosterol + 6 Ferrocytochrome b5 + 3 Oxygen + 6 H+ <=> 4alpha-Methylzymosterol-4-carboxylate + 6 Ferricytochrome b5 + 4 H2O (R07509, EC 1.14.18.9). Catalysed by methylsterol monooxygenase: NCAS0A02240 (NCAS_0A02240), NCAS0A02420 (NCAS_0A02420).
Step 8: 4alpha-Methylzymosterol-4-carboxylate <=> 3-Keto-4-methylzymosterol. 4alpha-Methylzymosterol-4-carboxylate + NADP+ <=> 3-Keto-4-methylzymosterol + NADPH + H+ + CO2 (R07494, EC 1.1.1.170). Catalysed by sterol-4alpha-carboxylate 3-dehydrogenase (decarboxylating): NCAS0A05210 (NCAS_0A05210).
Step 9: 3-Keto-4-methylzymosterol <=> 4alpha-Methylzymosterol. 3-Keto-4-methylzymosterol + NADPH + H+ <=> 4alpha-Methylzymosterol + NADP+ (R07495, EC 1.1.1.270). Catalysed by 3-keto steroid reductase: NCAS0B03680 (NCAS_0B03680), NCAS0B05180 (NCAS_0B05180).
Step 10: 4alpha-Methylzymosterol <=> 4alpha-Carboxy-5alpha-cholesta-8,24-dien-3beta-ol. 4alpha-Methylzymosterol + 6 Ferrocytochrome b5 + 3 Oxygen + 6 H+ <=> 4alpha-Carboxy-5alpha-cholesta-8,24-dien-3beta-ol + 6 Ferricytochrome b5 + 4 H2O (R12403, EC 1.14.18.9). Catalysed by methylsterol monooxygenase: NCAS0A02240, NCAS0A02420.
Step 11: 4alpha-Carboxy-5alpha-cholesta-8,24-dien-3beta-ol <=> Zymosterone. 4alpha-Carboxy-5alpha-cholesta-8,24-dien-3beta-ol + NADP+ <=> Zymosterone + NADPH + H+ + CO2 (R12404, EC 1.1.1.170). Catalysed by sterol-4alpha-carboxylate 3-dehydrogenase (decarboxylating): NCAS0A05210.
Step 12: Zymosterone <=> Zymosterol. Zymosterone + NADPH + H+ <=> Zymosterol + NADP+ (R12405, EC 1.1.1.270). Catalysed by 3-keto steroid reductase: NCAS0B03680, NCAS0B05180.
Step 13: Zymosterol <=> Fecosterol. S-Adenosyl-L-methionine + Zymosterol <=> S-Adenosyl-L-homocysteine + Fecosterol (R04427, EC 2.1.1.41). Catalysed by sterol 24-C-methyltransferase: NCAS0H02570 (NCAS_0H02570).
Step 14: Fecosterol <=> Episterol (R07497). Catalysed by C-8 sterol isomerase: NCAS0D04330 (NCAS_0D04330).
Step 15: Episterol <=> 5-Dehydroepisterol. Reaction R07491. No gene is listed for this step.
Step 16: 5-Dehydroepisterol <=> Ergosta-5,7,22,24(28)-tetraen-3beta-ol. 5-Dehydroepisterol + NADPH + H+ + Oxygen <=> Ergosta-5,7,22,24(28)-tetraen-3beta-ol + NADP+ + 2 H2O (R07506, EC 1.14.19.41). Catalysed by sterol 22-desaturase: NCAS0A12700 (NCAS_0A12700).
Step 17: Ergosta-5,7,22,24(28)-tetraen-3beta-ol <=> Ergosterol. Ergosterol + NADP+ <=> Ergosta-5,7,22,24(28)-tetraen-3beta-ol + NADPH + H+ (R05641, EC 1.3.1.71). Catalysed by Delta24(24(1))-sterol reductase: NCAS0A03520 (NCAS_0A03520).
Step 18: Ergosterol => Vitamin D2. Ergosterol + hn <=> Vitamin D2 (R03677). Non-enzymatic.

Photorespiration (module M00532, partly present):
Step 1: D-Ribulose 1,5-bisphosphate <=> 2-Phosphoglycolate + 3-Phospho-D-glycerate. Reaction R03140. No gene is listed for this step.
Step 2: 2-Phosphoglycolate <=> Glycolate. Reaction R01334. No gene is listed for this step.
Step 3: Glycolate + Oxygen <=> Glyoxylate + Hydrogen peroxide. Reaction R00475. No gene is listed for this step.
Step 4: Hydrogen peroxide <=> Oxygen. 2 Hydrogen peroxide <=> Oxygen + 2 H2O (R00009, EC 1.11.1.6). Catalysed by catalase: NCAS0B02460 (NCAS_0B02460), NCAS0E01190 (NCAS_0E01190).
Step 5: From the product of step 3: Glyoxylate + L-Glutamate <=> 2-Oxoglutarate + Glycine. Glycine + 2-Oxoglutarate <=> Glyoxylate + L-Glutamate (R00372, EC 2.6.1.44). Catalysed by alanine-glyoxylate transaminase / serine-glyoxylate transaminase / serine-pyruvate transaminase: NCAS0C03790 (NCAS_0C03790).
* Alternative to step 5: Glyoxylate => Glycine. L-Alanine + Glyoxylate <=> Pyruvate + Glycine (R00369, EC 2.6.1.44). Catalysed by alanine-glyoxylate transaminase / serine-glyoxylate transaminase / serine-pyruvate transaminase: NCAS0C03790.
Step 6: Glycine <=> L-Serine. 5,10-Methylenetetrahydrofolate + Glycine + H2O <=> Tetrahydrofolate + L-Serine (R00945, EC 2.1.2.1). Catalysed by glycine hydroxymethyltransferase: NCAS0B07350 (NCAS_0B07350), NCAS0C03800 (NCAS_0C03800).
Step 7: L-Serine + Glyoxylate <=> Hydroxypyruvate + Glycine (R00588, EC 2.6.1.45). Catalysed by alanine-glyoxylate transaminase / serine-glyoxylate transaminase / serine-pyruvate transaminase: NCAS0C03790.
Step 8: Hydroxypyruvate <=> D-Glycerate. D-Glycerate + NAD+ <=> Hydroxypyruvate + NADH + H+ (R01388, EC 1.1.1.26). Catalysed by glyoxylate reductase: NCAS0A00560 (NCAS_0A00560).
Step 9: D-Glycerate <=> 3-Phospho-D-glycerate. ATP + D-Glycerate <=> ADP + 3-Phospho-D-glycerate (R01514, EC 2.7.1.31). Catalysed by D-glycerate 3-kinase: NCAS0A07300 (NCAS_0A07300).
Step 10: From the product of step 7: Glycine <=> Ammonia. Glycine + Tetrahydrofolate + NAD+ <=> 5,10-Methylenetetrahydrofolate + Ammonia + CO2 + NADH + H+ (R01221, EC 1.4.1.27). Catalysed by glycine cleavage system P protein (glycine dehydrogenase): NCAS0D03830 (NCAS_0D03830); dihydrolipoyl dehydrogenase: NCAS0J00500 (NCAS_0J00500); glycine cleavage system T protein (aminomethyltransferase): NCAS0A10410 (NCAS_0A10410); glycine cleavage system H protein: NCAS0A07530 (NCAS_0A07530).

Riboflavin biosynthesis, plants and bacteria, GTP => riboflavin/FMN/FAD (module M00125, partly present):
Step 1: GTP <=> 2,5-Diamino-6-(5-phospho-D-ribosylamino)pyrimidin-4(3H)-one. GTP + 4 H2O <=> Formate + 2,5-Diamino-6-(5-phospho-D-ribosylamino)pyrimidin-4(3H)-one + 2 Orthophosphate (R00425, EC 3.5.4.25). Catalysed by GTP cyclohydrolase II: NCAS0A10910 (NCAS_0A10910).
Step 2: 2,5-Diamino-6-(5-phospho-D-ribosylamino)pyrimidin-4(3H)-one <=> 5-Amino-6-(5'-phosphoribosylamino)uracil. Reaction R03459. No gene is listed for this step.
Step 3: 5-Amino-6-(5'-phosphoribosylamino)uracil <=> 5-Amino-6-(5'-phospho-D-ribitylamino)uracil. Reaction R03458. No gene is listed for this step.
Step 4: 5-Amino-6-(5'-phospho-D-ribitylamino)uracil <=> 5-Amino-6-(1-D-ribitylamino)uracil. Reaction R07280. No gene is listed for this step.
Step 5: New starting compound: D-Ribulose 5-phosphate <=> L-3,4-Dihydroxybutan-2-one 4-phosphate. D-Ribulose 5-phosphate <=> L-3,4-Dihydroxybutan-2-one 4-phosphate + Formate (R07281, EC 4.1.99.12). Catalysed by 3,4-dihydroxy 2-butanone 4-phosphate synthase: NCAS0I02480 (NCAS_0I02480).
Step 6: 5-Amino-6-(1-D-ribitylamino)uracil + L-3,4-Dihydroxybutan-2-one 4-phosphate <=> 6,7-Dimethyl-8-(D-ribityl)lumazine. 5-Amino-6-(1-D-ribitylamino)uracil + L-3,4-Dihydroxybutan-2-one 4-phosphate <=> 6,7-Dimethyl-8-(D-ribityl)lumazine + 2 H2O + Orthophosphate (R04457, EC 2.5.1.78). Catalysed by 6,7-dimethyl-8-ribityllumazine synthase: NCAS0C04330 (NCAS_0C04330).
Step 7: 6,7-Dimethyl-8-(D-ribityl)lumazine <=> Riboflavin. 2 6,7-Dimethyl-8-(D-ribityl)lumazine <=> Riboflavin + 5-Amino-6-(1-D-ribitylamino)uracil (R00066, EC 2.5.1.9). Catalysed by riboflavin synthase: NCAS0E01940 (NCAS_0E01940).
Step 8: Riboflavin <=> FMN. ATP + Riboflavin <=> ADP + FMN (R00549, EC 2.7.1.26). Catalysed by riboflavin kinase: NCAS0B02640 (NCAS_0B02640).
Step 9: FMN <=> FAD. ATP + FMN <=> Diphosphate + FAD (R00161, EC 2.7.7.2). Catalysed by FAD synthetase: NCAS0I02190 (NCAS_0I02190).

Siroheme biosynthesis, glutamyl-tRNA => siroheme (module M00846, partly present):
Step 1: L-Glutamyl-tRNA(Glu) <=> (S)-4-Amino-5-oxopentanoate. Reaction R04109. No gene is listed for this step.
Step 2: (S)-4-Amino-5-oxopentanoate <=> 5-Aminolevulinate. Reaction R02272. No gene is listed for this step.
Step 3: 5-Aminolevulinate <=> Porphobilinogen. Reaction R00036 (NCAS0A01900), as in step 2 of module M00868.
Step 4: Porphobilinogen <=> Hydroxymethylbilane. Reaction R00084 (NCAS0C02590), as in step 3 of module M00868.
Step 5: Hydroxymethylbilane <=> Uroporphyrinogen III. Reaction R03165 (NCAS0B00550), as in step 4 of module M00868.
Step 6: Uroporphyrinogen III <=> Precorrin 2. 2 S-Adenosyl-L-methionine + Uroporphyrinogen III <=> 2 S-Adenosyl-L-homocysteine + Precorrin 2 (R03194, EC 2.1.1.107). Catalysed by uroporphyrin-III C-methyltransferase: NCAS0C05410 (NCAS_0C05410).
Step 7: Precorrin 2 <=> Sirohydrochlorin. Precorrin 2 + NAD+ <=> Sirohydrochlorin + NADH + H+ (R03947, EC 1.3.1.76). Catalysed by precorrin-2 dehydrogenase / sirohydrochlorin ferrochelatase: NCAS0H01490 (NCAS_0H01490).
Step 8: Sirohydrochlorin <=> Siroheme. Siroheme + 2 H+ <=> Fe2+ + Sirohydrochlorin (R02864, EC 4.99.1.4). Catalysed by precorrin-2 dehydrogenase / sirohydrochlorin ferrochelatase: NCAS0H01490.

Pantothenate biosynthesis, valine/L-aspartate => pantothenate (module M00119, partly present):
Step 1: L-Valine <=> 3-Methyl-2-oxobutanoic acid. Reaction R01214 (NCAS0J02240), as in step 5 of module M00019.
